Cardiolipin Biosynthesis CL(i-14:0/23:0/24:0/25:0) (SMP0345152, PW350893)

Organism: Mus musculus
Category: Metabolite Pathway / Metabolic
Propagated by homology from PW290047

Summary:
Cardiolipin (CL) is an important component of the inner mitochondrial membrane where it constitutes about 20% of the total lipid composition. It is essential for the optimal function of numerous enzymes that are involved in mitochondrial energy metabolism (Wikipedia). Cardiolipin biosynthesis occurs mainly in the mitochondria, but there also exists an alternative synthesis route for CDP-diacylglycerol that takes place in the endoplasmic reticulum. This second route may supplement this pathway. All membrane-localized enzymes are coloured dark green in the image. First, dihydroxyacetone phosphate (or glycerone phosphate) from glycolysis is used by the cytosolic enzyme glycerol-3-phosphate dehydrogenase [NAD(+)] to synthesize sn-glycerol 3-phosphate. Second, the mitochondrial outer membrane enzyme glycerol-3-phosphate acyltransferase esterifies an acyl-group to the sn-1 position of sn-glycerol 3-phosphate to form 1-acyl-sn-glycerol 3-phosphate (lysophosphatidic acid or LPA). Third, the enzyme 1-acyl-sn-glycerol-3-phosphate acyltransferase converts LPA into phosphatidic acid (PA or 1,2-diacyl-sn-glycerol 3-phosphate) by esterifying an acyl-group to the sn-2 position of the glycerol backbone. PA is then transferred to the inner mitochondrial membrane to continue cardiolipin synthesis. Fourth, magnesium-dependent phosphatidate cytidylyltransferase catalyzes the conversion of PA into CDP-diacylglycerol. Fifth, CDP-diacylglycerol--glycerol-3-phosphate 3-phosphatidyltransferase synthesizes phosphatidylglycerophosphate (PGP). Sixth, phosphatidylglycerophosphatase and protein-tyrosine phosphatase dephosphorylates PGP to form phosphatidylglycerol (PG). Last, cardiolipin synthase catalyzes the synthesis of cardiolipin by transferring a phosphatidyl group from a second CDP-diacylglycerol to PG. It requires a divalent metal cation cofactor.

Reactions among these elements:
1. Dihydroxyacetone phosphate + NADH => Glycerol 3-phosphate + NAD; catalyst: Glycerol-3-phosphate dehydrogenase [NAD(+)], cytoplasmic (Gpd1)
2. Isotetradecanoyl-CoA + Glycerol 3-phosphate => Coenzyme A + LysoPA(i-14:0/0:0); catalyst: Glycerol-3-phosphate acyltransferase

Proteins:
Glycerol-3-phosphate dehydrogenase [NAD(+)], cytoplasmic (Gpd1, P13707); Glycerol-3-phosphate dehydrogenase [NAD(+)], cytoplasmic (Gpd1, Q5DTS5); 1-Acyl-sn-glycerol-3-phosphate acyltransferase epsilon (Agpat5, Q9D1E8); 1-acyl-sn-glycerol-3-phosphate acyltransferase epsilon (Agpat5, Q8CGN6); Phosphatidate cytidylyltransferase 2 (Cds2, Q99L43); Phosphatidate cytidylyltransferase 2 (Cds2, Q6NSU1); CDP-diacylglycerol--glycerol-3-phosphate 3-phosphatidyltransferase, mitochondrial (Pgs1, Q8BHF7); CDP-diacylglycerol--glycerol-3-phosphate 3-phosphatidyltransferase, mitochondrial (Pgs1, Q8R4R7); Phosphatidylglycerophosphatase and protein-tyrosine phosphatase 1 (Ptpmt1, Q66GT5); Phosphatidylglycerophosphatase and protein-tyrosine phosphatase 1 (Ptpmt1, Q9D622); Glycerol-3-phosphate acyltransferase; Cardiolipin synthase

Genes in the diagram:
Gpam, Crls1

Metabolites:
Coenzyme A; Cytidine monophosphate; Cytidine triphosphate; Dihydroxyacetone phosphate; Glycerol 3-phosphate; Hydrogen Ion; Isotetradecanoyl-CoA; LysoPA(i-14:0/0:0); NAD; NADH; PG(16:0/16:0); Phosphate; Pyrophosphate; Water

References:
PMID 3027100, PMID 3755721, PMID 3015943, PMID 1721057, PMID 16682971, PMID 16141072